One subsystem of NP_bin_45_pep (JianfengLiu1/Biohydrogen_GEMs_iMeta), a genome-scale metabolic model of an organism or community that the file does not name: 25 reactions and 21 genes.
The model file names no subsystems; reactions are grouped by the subsystem or pathway that their identifiers have in BiGG, VMH, KEGG or MetaCyc, so a group may be only a fragment of its pathway.

reaction | equation | compartment | EC | gene rule | PMID
Aminobutyraldehyde dehydrogenase | 4-Aminobutanal + H2O + NAD+ -> 4-Aminobutanoate + 2 H+ + NADH | cytosol | 1.2.1.-, 1.2.1.19, 1.2.1.3 | NP_bin_45_GM000365 | -
Acetylornithine deacetylase | N2-Acetyl-L-ornithine + H2O -> Acetate + Ornithine | cytosol | 3.5.1.14, 3.5.1.16 | NP_bin_45_GM000637 or NP_bin_45_GM001407 | -
Ornithine carbamoyltransferase | Carbamoyl phosphate + Ornithine <-> L-Citrulline + H+ + Phosphate | cytosol | 2.1.3.3 | NP_bin_45_GM001108 | -
Argininosuccinate synthase | L-Aspartate + ATP + L-Citrulline -> AMP + N(omega)-(L-Arginino)succinate + H+ + Diphosphate | cytosol | 6.3.4.5 | NP_bin_45_GM001110 | -
Argininosuccinate lyase | N(omega)-(L-Arginino)succinate <-> L-Arginine + Fumarate | cytosol | 4.3.2.1 | NP_bin_45_GM001110 | -
L Arginine pyruvate transaminase | L-Arginine + Pyruvate <-> 2-Oxoarginine + L-Alanine | cytosol | 2.6.1.84 | NP_bin_45_GM001522 | -
Ornithine transaminase | 2-Oxoglutarate + Ornithine <-> L-Glutamate 5-semialdehyde + L-Glutamate | cytosol | 2.6.1.13 | NP_bin_45_GM001048 | -
L-glutamate 5-semialdehyde dehydratase (spontaneous) | L-Glutamate 5-semialdehyde -> 1-Pyrroline-5-carboxylate + H2O + H+ | cytosol | - | none (spontaneous) | -
1-pyrroline-5-carboxylate dehydrogenase | 1-Pyrroline-5-carboxylate + 2 H2O + NAD+ -> L-Glutamate + H+ + NADH | cytosol | 1.2.1.88, 1.5.1.12 | NP_bin_45_GM001591 | -
N-acetylglutamate synthase | Acetyl-CoA + L-Glutamate -> N-Acetyl-L-glutamate + CoA + H+ | cytosol | 2.3.1.1 | NP_bin_45_GM000109 | -
Acetylglutamate kinase | N-Acetyl-L-glutamate + ATP -> N-Acetyl-L-glutamyl 5-phosphate + ADP | cytosol | 2.7.2.8 | NP_bin_45_GM001106 | -
N-acetyl-g-glutamyl-phosphate reductase | N-Acetyl-L-glutamate 5-semialdehyde + NADP+ + Phosphate <-> N-Acetyl-L-glutamyl 5-phosphate + H+ + NADPH | cytosol | 1.2.1.38 | NP_bin_45_GM001104 | -
Acetylornithine transaminase | N2-Acetyl-L-ornithine + 2-Oxoglutarate <-> N-Acetyl-L-glutamate 5-semialdehyde + L-Glutamate | cytosol | 2.6.1.11 | NP_bin_45_GM001107 | -
Glutamate 5-kinase | ATP + L-Glutamate -> ADP + L-Glutamate 5-phosphate | cytosol | 2.7.2.11 | NP_bin_45_GM000402 | -
Glutamate-5-semialdehyde dehydrogenase | L-Glutamate 5-phosphate + H+ + NADPH -> L-Glutamate 5-semialdehyde + NADP+ + Phosphate | cytosol | 1.2.1.41 | - | -
Pyrroline-5-carboxylate reductase | 1-Pyrroline-5-carboxylate + 2 H+ + NADPH -> NADP+ + L-Proline | cytosol | 1.5.1.2 | NP_bin_45_GM000374 | -
Proline dehydrogenase | FAD + L-Proline -> 1-Pyrroline-5-carboxylate + FADH2 + H+ | cytosol | 1.5.-.-, 1.5.99.8 | NP_bin_45_GM001591 | -
Pyrroline-5-carboxylate reductase(nadh) | 1-Pyrroline-5-carboxylate + 2 H+ + NADH -> NAD+ + L-Proline | cytosol | 1.5.1.2, 1.5.99.8 | NP_bin_45_GM000374 | -
Aminopeptidase (pro-gly) | H2O + L-Prolinylglycine -> Glycine + L-Proline | cytosol | - | NP_bin_45_GM000987 or NP_bin_45_GM001768 | -
Carbamoyl-phosphate synthase (glutamine-hydrolysing) | 2 ATP + L-Glutamine + H2O + Bicarbonate -> 2 ADP + Carbamoyl phosphate + L-Glutamate + 2 H+ + Phosphate | cytosol | 6.3.5.5 | NP_bin_45_GM001596 and NP_bin_45_GM001597 | -
Trans-4-Hydroxy-L-proline:NAD+ 5-oxidoreductase Arginine and proline metabolism EC:1.5.1.2 | Trans 4 Hydroxy L proline + NAD+ <-> L 1 Pyrroline 3 hydroxy 5 carboxylate + 2 H+ + NADH | cytosol | 1.5.1.12, 1.5.1.2 | NP_bin_45_GM001591 | -
L-1-pyrroline-3-hydroxy-5-carboxylate dehydrogenase | L 1 Pyrroline 3 hydroxy 5 carboxylate + 2 H2O + NAD+ -> L erythro 4 Hydroxyglutamate + H+ + NADH | cytosol | 1.2.1.88, 1.5.1.12 | NP_bin_45_GM001591 | -
L erythro 4 Hydroxyglutamate2 oxoglutarate aminotransferase | 2-Oxoglutarate + L erythro 4 Hydroxyglutamate -> 4 Hydroxy 2 oxoglutarate + L-Glutamate | cytosol | 2.6.1.23 | NP_bin_45_GM001555 | -
Succinate-semialdehyde dehydrogenase (NAD) | H2O + NAD+ + Succinic semialdehyde -> 2 H+ + NADH + Succinate | cytosol | 1.2.1.16, 1.2.1.24 | NP_bin_45_GM000267 or NP_bin_45_GM001727 | -
Succinate-semialdehyde dehydrogenase (NADP) | H2O + NADP+ + Succinic semialdehyde -> 2 H+ + NADPH + Succinate | cytosol | 1.2.1.16, 1.2.1.79 | NP_bin_45_GM000267 or NP_bin_45_GM001727 | -

Genes: NP_bin_45_GM000365, NP_bin_45_GM001106, NP_bin_45_GM000109, NP_bin_45_GM000637, NP_bin_45_GM001407, NP_bin_45_GM001107, NP_bin_45_GM001104, NP_bin_45_GM000987, NP_bin_45_GM001768, NP_bin_45_GM001110, NP_bin_45_GM001522, NP_bin_45_GM001596, NP_bin_45_GM001597, NP_bin_45_GM001555, NP_bin_45_GM000402, NP_bin_45_GM001591, NP_bin_45_GM001108, NP_bin_45_GM001048, NP_bin_45_GM000374, NP_bin_45_GM000267, NP_bin_45_GM001727

Subsystem: Arginine and proline metabolism